Unassigned in Staphylococcus aureus M1405
Subsystem of AGORA2 Staphylococcus aureus M1405, a genome-scale metabolic model of Staphylococcus aureus M1405, version 2.01. It holds 5 reactions and 4 genes.

reaction | equation | compartment | EC | gene rule | PMID
Propanoate:CoA ligase (AMP-forming) irreversible | ATP + H+ + Propionate → Propinol adenylate + Diphosphate | cytosol | - | WWQ_RS12170 | -
Propinol Adenylate:Coa Ligase (AMP-Forming) Ec:6.2.1.17 Ec:6.2.1.1 | Propinol adenylate + CoA ⇌ AMP + H+ + Propanoyl-CoA | cytosol | 6.2.1.17 | WWQ_RS12170 | -
ATP:(R)-Glycerate 3-Phosphotransferase Ec:2.7.1.31 | ATP + D-glycerate → 3-Phospho-D-glycerate + ADP + H+ | cytosol | 2.7.1.31 | WWQ_RS15910 or WWQ_RS07505 | -
Isocitrate:NADP+ Oxidoreductase (Decarboxylating) Ec:1.1.1.42 | Isocitrate + NADP+ ⇌ oxalatosuccinate(3-) + H+ + NADPH | cytosol | 1.1.1.42 | WWQ_RS11980 | -
Oxalosuccinate:NADP+ Oxidoreductase (Decarboxylating) Ec:1.1.1.42 | oxalatosuccinate(3-) + H+ → 2-Oxoglutarate + CO2 | cytosol | 1.1.1.42 | WWQ_RS11980 | -

Genes: WWQ_RS11980, WWQ_RS12170, WWQ_RS15910, WWQ_RS07505